Path2Models BMID000000140706: Nicotinate and nicotinamide metabolism
Organism: Uncultured methanogenic archaeon RC-I
14 reactions and 13 genes.
The model assigns no subsystems; reactions are grouped by the KEGG pathway of their KEGG reaction, so a group may be only a fragment of its pathway. Arrows are two-way because the pipeline did not curate directions.

1. L-aspartate:NADP+ oxidoreductase (deaminating), EC 1.4.1.21
   H(+) + H(+) + Iminoaspartate + NADPH <-> L-aspartate(1-) + NADP(+)  (intracellular)
   Genes: RCI_RS12400 [RCIX226]
   KEGG R07407

2. L-aspartate:NAD+ oxidoreductase (deaminating), EC 1.4.1.21
   H(+) + H(+) + NADH(2-) + Iminoaspartate <-> L-aspartate(1-) + NAD(+)  (intracellular)
   Genes: RCI_RS12400 [RCIX226]
   KEGG R07410

3. L-aspartate:oxygen oxidoreductase, EC 1.4.3.16
   H(+) + hydrogen peroxide + Iminoaspartate <-> dioxygen + L-aspartate(1-)  (intracellular)
   Genes: RCI_RS12400 [RCIX226]
   KEGG R00481

4. deamido-NAD+:ammonia ligase (AMP-forming), EC 6.3.1.5, 6.3.5.1
   H(+) + diphosphate(3-) + AMP + NAD(+) <-> NH4(+) + ATP + deamido-NAD(2-)  (intracellular)
   Genes: RCI_RS11900 [RCIX358] or MetaCyc_GH5P_2214_MONOMER
   KEGG R00189

5. ATP:nicotinamide-nucleotide adenylyltransferase, EC 2.7.7.1, 2.7.7.18
   H(+) + nicotinate beta-D-ribonucleotide + ATP <-> diphosphate(3-) + deamido-NAD(2-)  (intracellular)
   Genes: RCI_RS04375 [RCIX2287]
   KEGG R03005

6. Deamido-NAD+:L-glutamine amido-ligase (AMP-forming), EC 6.3.1.5, 6.3.5.1
   H2O + ATP + deamido-NAD(2-) + L-glutamine zwitterion <-> H(+) + diphosphate(3-) + AMP + NAD(+) + L-glutamate  (intracellular)
   Genes: RCI_RS11900 [RCIX358]
   KEGG R00257

7. ATP:nicotinamide-nucleotide adenylyltransferase, EC 2.7.7.1, 2.7.7.18
   H(+) + ATP + beta-nicotinamide D-ribonucleotide <-> diphosphate(3-) + NAD(+)  (intracellular)
   Genes: RCI_RS04375 [RCIX2287] or MetaCyc_GH5P_748_MONOMER
   KEGG R00137

8. ATP:NAD+ 2'-phosphotransferase, EC 2.7.1.23
   H(+) + NADP(+) + ADP <-> ATP + NAD(+)  (intracellular)
   Genes: RCI_RS00005 [LRC51] or MetaCyc_MONOMERH5P_309
   KEGG R00104

9. NADPH:NAD+ oxidoreductase, EC 1.6.1.1, 1.6.1.2
   NADPH + NAD(+) <-> NADH(2-) + NADP(+)  (intracellular)
   Genes: RCI_RS00005 [LRC51]
   KEGG R00112

10. NADP+ 2'-phosphohydrolase, EC 3.1.3.-
   H2O + NADP(+) <-> NAD(+) + phosphate  (intracellular)
   Genes: MetaCyc_GH5P_801_MONOMER
   KEGG R00118

11. Nicotinate-nucleotide:pyrophosphate phosphoribosyltransferase (carboxylating), EC 2.4.2.19
   2 H(+) + 5-phosphoribosyl diphosphate + quinolinate(2-) <-> diphosphate(3-) + CO(2) + nicotinate beta-D-ribonucleotide  (intracellular)
   Genes: nadC [RCIX225] or MetaCyc_GH5P_2312_MONOMER
   KEGG R03348

12. Nicotinate D-ribonucleotide phosphohydrolase, EC 3.1.3.5
   nicotinate beta-D-ribonucleotide + H2O <-> beta-D-ribosylnicotinate + phosphate  (intracellular)
   Genes: surE [RCIX2221]
   KEGG R03346

13. glycerone phosphate:iminosuccinate alkyltransferase (cyclizing), EC 2.5.1.72
   Iminoaspartate + glycerone phosphate <-> 2 H2O + quinolinate(2-) + phosphate  (intracellular)
   Genes: nadA [RCIX1383] or MetaCyc_GH5P_1454_MONOMER
   KEGG R04292

14. Nicotinamide ribonucleotide phosphohydrolase, EC 3.1.3.5
   H2O + beta-nicotinamide D-ribonucleotide <-> beta-nicotinamide D-riboside + phosphate  (intracellular)
   Genes: surE [RCIX2221]
   KEGG R02323